modelSCE_PH20 (edkerk/pcSecYeastSpecies): Reactions with no subsystem (part 115 of 132)
Organism: Saccharomyces cerevisiae S288C
21264 reactions and 874 genes.

reaction | equation | compartment | EC | gene rule | PMID
YDR434W_co_translation_TC_sec_SRPC_complex: YDR434W signal peptide recognition | YDR434W_peptide -> YDR434W_translocate_1 | cytoplasm | - | - | -
YDR434W_co_translation_TC_sec_SRC_complex: YDR434W signal peptide recognition | YDR434W_translocate_1 -> YDR434W_translocate_2 | cytoplasm | - | - | -
YDR434W_co_translation_TC_sec_SEC61C_complex: Biding of YDR434W-SRPC-SRC to the translocator SEC61C SRCPC and SRC dissociation | 2 H2O + 2 GTP + YDR434W_translocate_2 -> H+ + 2 phosphate + 2 GDP + YDR434W_translocate_3 | cytoplasm | - | - | -
YDR434W_co_translation_TC_sec_SSH1C_complex: Biding of YDR434W-SRPC-SRC to the translocator SEC61C alternative SRCPC and SRC dissociation | 2 H2O + 2 GTP + YDR434W_translocate_2 -> H+ + 2 phosphate + 2 GDP + YDR434W_translocate_3 | cytoplasm | - | - | -
YDR472W_Post_translation_PSTA_sec_RAC_complex | YDR472W_peptide -> YDR472W_translocate_1 | cytoplasm | - | - | -
YDR472W_Post_translation_PSTA_sec_Ssa1_Ydj1_Snl1_complex | H2O + ATP + YDR472W_translocate_1 -> H+ + phosphate + ADP + YDR472W_translocate_2 | cytoplasm | - | - | -
YDR472W_Post_translation_PSTA_sec_SEC61SEC63C_complex | YDR472W_translocate_2 -> YDR472W_translocate_3 | cytoplasm | - | - | -
YEL002C_co_translation_TC_sec_SRPC_complex: YEL002C signal peptide recognition | YEL002C_peptide -> YEL002C_translocate_1 | cytoplasm | - | - | -
YEL002C_co_translation_TC_sec_SRC_complex: YEL002C signal peptide recognition | YEL002C_translocate_1 -> YEL002C_translocate_2 | cytoplasm | - | - | -
YEL002C_co_translation_TC_sec_SEC61C_complex: Biding of YEL002C-SRPC-SRC to the translocator SEC61C SRCPC and SRC dissociation | 2 H2O + 2 GTP + YEL002C_translocate_2 -> H+ + 2 phosphate + 2 GDP + YEL002C_translocate_3 | cytoplasm | - | - | -
YEL002C_co_translation_TC_sec_SSH1C_complex: Biding of YEL002C-SRPC-SRC to the translocator SEC61C alternative SRCPC and SRC dissociation | 2 H2O + 2 GTP + YEL002C_translocate_2 -> H+ + 2 phosphate + 2 GDP + YEL002C_translocate_3 | cytoplasm | - | - | -
YEL002C_ERNG_NG_sec_OSTC_complex: YEL002C_ERNG_NG_OSTC_complex ER N-glycosylation | 2 Glucose(3)Mannose(9)GlucoseNAc(2)-PP-dolichol + YEL002C -> 2 dolichyl phosphate + YEL002C_G3M9 | endoplasmic reticulum | - | - | -
YEL002C_ERNG_FLI_NG_sec_Cwh41p_complex: YEL002C_ERNG_FLI_NG_Cwh41p_complex ER Glycan trimming I | 2 H2O + YEL002C_G3M9 -> 2 D-glucose + YEL002C_G2M9 | endoplasmic reticulum | - | - | -
YEL002C_ERNG_FLII_NG_sec_Rot2p_complex: YEL002C_ERNG_FLII_NG_Rot2p_complex ER Glycan trimming II | 2 H2O + YEL002C_G2M9 -> 2 D-glucose + YEL002C_G1M9 | endoplasmic reticulum | - | - | -
YEL002C_ERNG_FLIII_NG_sec_Rot2p_complex: YEL002C_ERNG_FLIII_NG_Rot2p_complex ER Glycan trimming III | 2 H2O + YEL002C_G1M9 -> 2 D-glucose + YEL002C_M9 | endoplasmic reticulum | - | - | -
YEL002C_ERNG_FLIV_NG_sec_Mns1p_complex: YEL002C_ERNG_FLIV_NG_Mns1p_complex ER demanosylation I | 2 H2O + YEL002C_M9 -> 2 D-mannose + YEL002C_M8 | endoplasmic reticulum | - | - | -
YEL002C_COPII_TransM_ERGL1B_sec_Sec12p_Sar1p_Sec23p_Sec24p_Bet1p_Bos1p_complex: YEL002C_M8_COPII_TransM_ERGL1B_sec_Sec12p_Sar1p_Sec23p_Sec24p_Bet1p_Bos1p_complex Pre budding complex forming for soluble proteins | H2O + GTP + YEL002C_M8 -> H+ + phosphate + GDP + YEL002C_M8_COP_coated | endoplasmic reticulum | - | - | -
YEL002C_misfold_ERAD_sec_Kar2p_complex: YEL002C M9 ERAD misfold sec Kar2p complex | 11 H2O + 11 ATP + YEL002C_M9 -> 11 H+ + 11 phosphate + 11 ADP + YEL002C_M9_misf | endoplasmic reticulum | - | - | -
YEL002C_ERAD2B: YEL002C M9 ERAD2B | YEL002C_M9_misf -> YEL002C_M9_misf_G1 | endoplasmic reticulum | - | - | -
YEL002C_ERAD3A_sec_Mns1p_complex: YEL002C_M9_ER demanosylation_s_ERAD3A_sec_Mns1p_complex | 2 H2O + YEL002C_M9_misf_G1 -> 2 D-mannose + YEL002C_M9_misf_G2 | endoplasmic reticulum | - | - | -
YEL002C_ERAD4A_sec_Mnl1p_Pdi1p_complex: YEL002C_M9_ERNG_FL_NG_Htm1p_Pdi1P complex ER demanosylation | 2 H2O + YEL002C_M9_misf_G2 -> 2 D-mannose + YEL002C_M9_misf_G3 | endoplasmic reticulum | - | - | -
YEL002C_ERAD5B: YEL002C M9 GPImisfoldII | YEL002C_M9_misf_G3 -> YEL002C_M9_misf_G4 | endoplasmic reticulum | - | - | -
YEL002C_ERADM_sec_Cue1p_Ubc6p_Ubc7p_Hrd1p_Hrd3p_Der1p_complex: YEL002C M9 sec Cue1p Ubc6p Ubc7p Hrd1p Hrd3p Der1p complex | YEL002C_M9_misf_G4 -> YEL002C_M9_misf_G5 | endoplasmic reticulum | - | - | -
YEL002C_ERADM2_sec_Cue1p_Ubc6p_Ubc7p_Doa10p_complex: YEL002C M9 ERADM2 sec Cue1p Ubc6p Ubc7p Doa10p complex | YEL002C_M9_misf_G4 -> YEL002C_M9_misf_G5 | endoplasmic reticulum | - | - | -
YEL002C_cycle_accumulation: YEL002C M9 cycle accumulation | YEL002C_M9_misf -> YEL002C_M9_misf2 | endoplasmic reticulum | - | - | -
YEL002C_cycle_accumulation_sec_acc_Kar2p_complex: YEL002C M9 cycle accumulation sec acc kar2p complex | 110 H2O + 110 ATP + YEL002C_M9_misf2 -> 110 H+ + 110 phosphate + 110 ADP + YEL002C_M9_misfolding_acc | endoplasmic reticulum | - | - | -
YEL022W_folding_c: YEL022W folding into c | YEL022W_peptide -> YEL022W_folding | cytoplasm | - | - | -
YEL022W_misfold_c: YEL022W Misfolding | YEL022W_folding -> YEL022W_misfolding | cytoplasm | - | - | -
YEL022W_degradation_misfolding_c: YEL022W Misfolding | YEL022W_misfolding -> YEL022W_subunit | cytoplasm | - | - | -
r_YEL022W_subunit_degradation | 1896 H2O + 1896 ATP + YEL022W_subunit -> 1896 H+ + 1896 phosphate + 116 L-glutamate + 23 L-methionine + 60 L-alanine + 51 L-glutamine + 1896 ADP + 95 L-aspartate + 53 L-glycine + 46 L-arginine + 99 L-asparagine + 138 L-serine + 17 L-cysteine + 24 L-histidine + 139 L-isoleucine + 43 L-proline + 91 L-threonine + 8 L-tryptophan + 34 L-tyrosine + 176 L-leucine + 110 L-lysine + 78 L-phenylalanine + 59 L-valine | cytoplasm | - | - | -
YEL036C_co_translation_TC_sec_SRPC_complex: YEL036C signal peptide recognition | YEL036C_peptide -> YEL036C_translocate_1 | cytoplasm | - | - | -
YEL036C_co_translation_TC_sec_SRC_complex: YEL036C signal peptide recognition | YEL036C_translocate_1 -> YEL036C_translocate_2 | cytoplasm | - | - | -
YEL036C_co_translation_TC_sec_SEC61C_complex: Biding of YEL036C-SRPC-SRC to the translocator SEC61C SRCPC and SRC dissociation | 2 H2O + 2 GTP + YEL036C_translocate_2 -> H+ + 2 phosphate + 2 GDP + YEL036C_translocate_3 | cytoplasm | - | - | -
YEL036C_co_translation_TC_sec_SSH1C_complex: Biding of YEL036C-SRPC-SRC to the translocator SEC61C alternative SRCPC and SRC dissociation | 2 H2O + 2 GTP + YEL036C_translocate_2 -> H+ + 2 phosphate + 2 GDP + YEL036C_translocate_3 | cytoplasm | - | - | -
YEL037C_folding_c: YEL037C folding into c | YEL037C_peptide -> YEL037C_folding | cytoplasm | - | - | -
YEL037C_misfold_c: YEL037C Misfolding | YEL037C_folding -> YEL037C_misfolding | cytoplasm | - | - | -
YEL037C_degradation_misfolding_c: YEL037C Misfolding | YEL037C_misfolding -> YEL037C_subunit | cytoplasm | - | - | -
r_YEL037C_subunit_degradation | 517 H2O + 517 ATP + YEL037C_subunit -> 517 H+ + 517 phosphate + 46 L-glutamate + 11 L-methionine + 48 L-alanine + 25 L-glutamine + 517 ADP + 22 L-aspartate + 30 L-glycine + 14 L-arginine + 14 L-asparagine + 29 L-serine + 4 L-cysteine + 2 L-histidine + 15 L-isoleucine + 24 L-proline + 30 L-threonine + 6 L-tyrosine + 29 L-leucine + 15 L-lysine + 11 L-phenylalanine + 24 L-valine | cytoplasm | - | - | -
YER001W_co_translation_TC_sec_SRPC_complex: YER001W signal peptide recognition | YER001W_peptide -> YER001W_translocate_1 | cytoplasm | - | - | -
YER001W_co_translation_TC_sec_SRC_complex: YER001W signal peptide recognition | YER001W_translocate_1 -> YER001W_translocate_2 | cytoplasm | - | - | -
YER001W_co_translation_TC_sec_SEC61C_complex: Biding of YER001W-SRPC-SRC to the translocator SEC61C SRCPC and SRC dissociation | 2 H2O + 2 GTP + YER001W_translocate_2 -> H+ + 2 phosphate + 2 GDP + YER001W_translocate_3 | cytoplasm | - | - | -
YER001W_co_translation_TC_sec_SSH1C_complex: Biding of YER001W-SRPC-SRC to the translocator SEC61C alternative SRCPC and SRC dissociation | 2 H2O + 2 GTP + YER001W_translocate_2 -> H+ + 2 phosphate + 2 GDP + YER001W_translocate_3 | cytoplasm | - | - | -
YER001W_ERNG_NG_sec_OSTC_complex: YER001W_ERNG_NG_OSTC_complex ER N-glycosylation | 4 Glucose(3)Mannose(9)GlucoseNAc(2)-PP-dolichol + YER001W -> 4 dolichyl phosphate + YER001W_G3M9 | endoplasmic reticulum | - | - | -
YER001W_ERNG_FLI_NG_sec_Cwh41p_complex: YER001W_ERNG_FLI_NG_Cwh41p_complex ER Glycan trimming I | 4 H2O + YER001W_G3M9 -> 4 D-glucose + YER001W_G2M9 | endoplasmic reticulum | - | - | -
YER001W_ERNG_FLII_NG_sec_Rot2p_complex: YER001W_ERNG_FLII_NG_Rot2p_complex ER Glycan trimming II | 4 H2O + YER001W_G2M9 -> 4 D-glucose + YER001W_G1M9 | endoplasmic reticulum | - | - | -
YER001W_ERNG_FLIII_NG_sec_Rot2p_complex: YER001W_ERNG_FLIII_NG_Rot2p_complex ER Glycan trimming III | 4 H2O + YER001W_G1M9 -> 4 D-glucose + YER001W_M9 | endoplasmic reticulum | - | - | -
YER001W_ERNG_FLIV_NG_sec_Mns1p_complex: YER001W_ERNG_FLIV_NG_Mns1p_complex ER demanosylation I | 4 H2O + YER001W_M9 -> 4 D-mannose + YER001W_M8 | endoplasmic reticulum | - | - | -
YER001W_COPII_TransM_ERGL1B_sec_Sec12p_Sar1p_Sec23p_Sec24p_Bet1p_Bos1p_complex: YER001W_M8_COPII_TransM_ERGL1B_sec_Sec12p_Sar1p_Sec23p_Sec24p_Bet1p_Bos1p_complex Pre budding complex forming for soluble proteins | H2O + GTP + YER001W_M8 -> H+ + phosphate + GDP + YER001W_M8_COP_coated | endoplasmic reticulum | - | - | -
YER001W_misfold_ERAD_sec_Kar2p_complex: YER001W M9 ERAD misfold sec Kar2p complex | 19 H2O + 19 ATP + YER001W_M9 -> 19 H+ + 19 phosphate + 19 ADP + YER001W_M9_misf | endoplasmic reticulum | - | - | -
YER001W_ERAD2B: YER001W M9 ERAD2B | YER001W_M9_misf -> YER001W_M9_misf_G1 | endoplasmic reticulum | - | - | -
YER001W_ERAD3A_sec_Mns1p_complex: YER001W_M9_ER demanosylation_s_ERAD3A_sec_Mns1p_complex | 4 H2O + YER001W_M9_misf_G1 -> 4 D-mannose + YER001W_M9_misf_G2 | endoplasmic reticulum | - | - | -
YER001W_ERAD4A_sec_Mnl1p_Pdi1p_complex: YER001W_M9_ERNG_FL_NG_Htm1p_Pdi1P complex ER demanosylation | 4 H2O + YER001W_M9_misf_G2 -> 4 D-mannose + YER001W_M9_misf_G3 | endoplasmic reticulum | - | - | -
YER001W_ERAD5B: YER001W M9 GPImisfoldII | YER001W_M9_misf_G3 -> YER001W_M9_misf_G4 | endoplasmic reticulum | - | - | -
YER001W_ERADL_sec_Cue1p_Ubc6p_Ubc7p_Yos9p_Hrd1p_Hrd3p_Der1p_Usa1p_complex: YER001W_M9_Survaliancecplx formation of misfoled protein_Yos9p_Hrd3p_Hrd1p_Usa1p_Der1p | YER001W_M9_misf_G4 -> YER001W_M9_misf_G5 | endoplasmic reticulum | - | - | -
YER001W_cycle_accumulation: YER001W M9 cycle accumulation | YER001W_M9_misf -> YER001W_M9_misf2 | endoplasmic reticulum | - | - | -
YER001W_cycle_accumulation_sec_acc_Kar2p_complex: YER001W M9 cycle accumulation sec acc kar2p complex | 190 H2O + 190 ATP + YER001W_M9_misf2 -> 190 H+ + 190 phosphate + 190 ADP + YER001W_M9_misfolding_acc | endoplasmic reticulum | - | - | -
YER008C_folding_c: YER008C folding into c | YER008C_peptide -> YER008C_folding | cytoplasm | - | - | -
YER008C_misfold_c: YER008C Misfolding | YER008C_folding -> YER008C_misfolding | cytoplasm | - | - | -
YER008C_degradation_misfolding_c: YER008C Misfolding | YER008C_misfolding -> YER008C_subunit | cytoplasm | - | - | -
r_YER008C_subunit_degradation | 1736 H2O + 1736 ATP + YER008C_subunit -> 1736 H+ + 1736 phosphate + 150 L-glutamate + 29 L-methionine + 57 L-alanine + 69 L-glutamine + 1736 ADP + 60 L-aspartate + 36 L-glycine + 73 L-arginine + 102 L-asparagine + 124 L-serine + 9 L-cysteine + 28 L-histidine + 86 L-isoleucine + 46 L-proline + 75 L-threonine + 13 L-tryptophan + 37 L-tyrosine + 132 L-leucine + 94 L-lysine + 49 L-phenylalanine + 68 L-valine | cytoplasm | - | - | -
YER019C_A_Post_translation_PSTA_sec_RAC_complex | YER019C_A_peptide -> YER019C_A_translocate_1 | cytoplasm | - | - | -
YER019C_A_Post_translation_PSTA_sec_Ssa1_Ydj1_Snl1_complex | H2O + ATP + YER019C_A_translocate_1 -> H+ + phosphate + ADP + YER019C_A_translocate_2 | cytoplasm | - | - | -
YER019C_A_Post_translation_PSTA_sec_SEC61SEC63C_complex | YER019C_A_translocate_2 -> YER019C_A_translocate_3 | cytoplasm | - | - | -
YER083C_Post_translation_PSTA_sec_RAC_complex | YER083C_peptide -> YER083C_translocate_1 | cytoplasm | - | - | -
YER083C_Post_translation_PSTA_sec_Ssa1_Ydj1_Snl1_complex | H2O + ATP + YER083C_translocate_1 -> H+ + phosphate + ADP + YER083C_translocate_2 | cytoplasm | - | - | -
YER083C_Post_translation_PSTA_sec_SEC61SEC63C_complex | YER083C_translocate_2 -> YER083C_translocate_3 | cytoplasm | - | - | -
YER083C_ERNG_NG_sec_OSTC_complex: YER083C_ERNG_NG_OSTC_complex ER N-glycosylation | 2 Glucose(3)Mannose(9)GlucoseNAc(2)-PP-dolichol + YER083C -> 2 dolichyl phosphate + YER083C_G3M9 | endoplasmic reticulum | - | - | -
YER083C_ERNG_FLI_NG_sec_Cwh41p_complex: YER083C_ERNG_FLI_NG_Cwh41p_complex ER Glycan trimming I | 2 H2O + YER083C_G3M9 -> 2 D-glucose + YER083C_G2M9 | endoplasmic reticulum | - | - | -
YER083C_ERNG_FLII_NG_sec_Rot2p_complex: YER083C_ERNG_FLII_NG_Rot2p_complex ER Glycan trimming II | 2 H2O + YER083C_G2M9 -> 2 D-glucose + YER083C_G1M9 | endoplasmic reticulum | - | - | -
YER083C_ERNG_FLIII_NG_sec_Rot2p_complex: YER083C_ERNG_FLIII_NG_Rot2p_complex ER Glycan trimming III | 2 H2O + YER083C_G1M9 -> 2 D-glucose + YER083C_M9 | endoplasmic reticulum | - | - | -
YER083C_ERNG_FLIV_NG_sec_Mns1p_complex: YER083C_ERNG_FLIV_NG_Mns1p_complex ER demanosylation I | 2 H2O + YER083C_M9 -> 2 D-mannose + YER083C_M8 | endoplasmic reticulum | - | - | -
YER083C_COPII_TransM_ERGL1B_sec_Sec12p_Sar1p_Sec23p_Sec24p_Bet1p_Bos1p_complex: YER083C_M8_COPII_TransM_ERGL1B_sec_Sec12p_Sar1p_Sec23p_Sec24p_Bet1p_Bos1p_complex Pre budding complex forming for soluble proteins | H2O + GTP + YER083C_M8 -> H+ + phosphate + GDP + YER083C_M8_COP_coated | endoplasmic reticulum | - | - | -
YER083C_misfold_ERAD_sec_Kar2p_complex: YER083C M9 ERAD misfold sec Kar2p complex | 7 H2O + 7 ATP + YER083C_M9 -> 7 H+ + 7 phosphate + 7 ADP + YER083C_M9_misf | endoplasmic reticulum | - | - | -
YER083C_ERAD2B: YER083C M9 ERAD2B | YER083C_M9_misf -> YER083C_M9_misf_G1 | endoplasmic reticulum | - | - | -
YER083C_ERAD3A_sec_Mns1p_complex: YER083C_M9_ER demanosylation_s_ERAD3A_sec_Mns1p_complex | 2 H2O + YER083C_M9_misf_G1 -> 2 D-mannose + YER083C_M9_misf_G2 | endoplasmic reticulum | - | - | -
YER083C_ERAD4A_sec_Mnl1p_Pdi1p_complex: YER083C_M9_ERNG_FL_NG_Htm1p_Pdi1P complex ER demanosylation | 2 H2O + YER083C_M9_misf_G2 -> 2 D-mannose + YER083C_M9_misf_G3 | endoplasmic reticulum | - | - | -
YER083C_ERAD5B: YER083C M9 GPImisfoldII | YER083C_M9_misf_G3 -> YER083C_M9_misf_G4 | endoplasmic reticulum | - | - | -
YER083C_ERADM_sec_Cue1p_Ubc6p_Ubc7p_Hrd1p_Hrd3p_Der1p_complex: YER083C M9 sec Cue1p Ubc6p Ubc7p Hrd1p Hrd3p Der1p complex | YER083C_M9_misf_G4 -> YER083C_M9_misf_G5 | endoplasmic reticulum | - | - | -
YER083C_ERADM2_sec_Cue1p_Ubc6p_Ubc7p_Doa10p_complex: YER083C M9 ERADM2 sec Cue1p Ubc6p Ubc7p Doa10p complex | YER083C_M9_misf_G4 -> YER083C_M9_misf_G5 | endoplasmic reticulum | - | - | -
YER083C_cycle_accumulation: YER083C M9 cycle accumulation | YER083C_M9_misf -> YER083C_M9_misf2 | endoplasmic reticulum | - | - | -
YER083C_cycle_accumulation_sec_acc_Kar2p_complex: YER083C M9 cycle accumulation sec acc kar2p complex | 70 H2O + 70 ATP + YER083C_M9_misf2 -> 70 H+ + 70 phosphate + 70 ADP + YER083C_M9_misfolding_acc | endoplasmic reticulum | - | - | -
YER087C_B_Post_translation_PSTA_sec_RAC_complex | YER087C_B_peptide -> YER087C_B_translocate_1 | cytoplasm | - | - | -
YER087C_B_Post_translation_PSTA_sec_Ssa1_Ydj1_Snl1_complex | H2O + ATP + YER087C_B_translocate_1 -> H+ + phosphate + ADP + YER087C_B_translocate_2 | cytoplasm | - | - | -
YER087C_B_Post_translation_PSTA_sec_SEC61SEC63C_complex | YER087C_B_translocate_2 -> YER087C_B_translocate_3 | cytoplasm | - | - | -
YER100W_Post_translation_PSTA_sec_RAC_complex | YER100W_peptide -> YER100W_translocate_1 | cytoplasm | - | - | -
YER100W_Post_translation_PSTA_sec_Ssa1_Ydj1_Snl1_complex | H2O + ATP + YER100W_translocate_1 -> H+ + phosphate + ADP + YER100W_translocate_2 | cytoplasm | - | - | -
YER100W_Post_translation_PSTA_sec_SEC61SEC63C_complex | YER100W_translocate_2 -> YER100W_translocate_3 | cytoplasm | - | - | -
YFL005W_folding_c: YFL005W folding into c | YFL005W_peptide -> YFL005W_folding | cytoplasm | - | - | -
YFL005W_misfold_c: YFL005W Misfolding | YFL005W_folding -> YFL005W_misfolding | cytoplasm | - | - | -
YFL005W_degradation_misfolding_c: YFL005W Misfolding | YFL005W_misfolding -> YFL005W_subunit | cytoplasm | - | - | -
r_YFL005W_subunit_degradation | 279 H2O + 279 ATP + YFL005W_subunit -> 279 H+ + 279 phosphate + 12 L-glutamate + 5 L-methionine + 11 L-alanine + 6 L-glutamine + 279 ADP + 14 L-aspartate + 20 L-glycine + 7 L-arginine + 16 L-asparagine + 19 L-serine + 3 L-cysteine + L-histidine + 19 L-isoleucine + 2 L-proline + 15 L-threonine + 2 L-tryptophan + 4 L-tyrosine + 16 L-leucine + 19 L-lysine + 10 L-phenylalanine + 15 L-valine | cytoplasm | - | - | -
YFL025C_Post_translation_PSTB_sec_Sgt2_Get4_Get5_complex | YFL025C_peptide -> YFL025C_translocate_1 | cytoplasm | - | - | -
YFL025C_Post_translation_PSTB_sec_Get3_complex | H2O + ATP + YFL025C_translocate_1 -> H+ + phosphate + ADP + YFL025C_translocate_2 | cytoplasm | - | - | -
YFL038C_Post_translation_PSTA_sec_RAC_complex | YFL038C_peptide -> YFL038C_translocate_1 | cytoplasm | - | - | -
YFL038C_Post_translation_PSTA_sec_Ssa1_Ydj1_Snl1_complex | H2O + ATP + YFL038C_translocate_1 -> H+ + phosphate + ADP + YFL038C_translocate_2 | cytoplasm | - | - | -
YFL038C_Post_translation_PSTA_sec_SEC61SEC63C_complex | YFL038C_translocate_2 -> YFL038C_translocate_3 | cytoplasm | - | - | -
YFR051C_Post_translation_PSTA_sec_RAC_complex | YFR051C_peptide -> YFR051C_translocate_1 | cytoplasm | - | - | -
YFR051C_Post_translation_PSTA_sec_Ssa1_Ydj1_Snl1_complex | H2O + ATP + YFR051C_translocate_1 -> H+ + phosphate + ADP + YFR051C_translocate_2 | cytoplasm | - | - | -
YFR051C_Post_translation_PSTA_sec_SEC61SEC63C_complex | YFR051C_translocate_2 -> YFR051C_translocate_3 | cytoplasm | - | - | -
YGL020C_co_translation_TC_sec_SRPC_complex: YGL020C signal peptide recognition | YGL020C_peptide -> YGL020C_translocate_1 | cytoplasm | - | - | -
YGL020C_co_translation_TC_sec_SRC_complex: YGL020C signal peptide recognition | YGL020C_translocate_1 -> YGL020C_translocate_2 | cytoplasm | - | - | -
YGL020C_co_translation_TC_sec_SEC61C_complex: Biding of YGL020C-SRPC-SRC to the translocator SEC61C SRCPC and SRC dissociation | 2 H2O + 2 GTP + YGL020C_translocate_2 -> H+ + 2 phosphate + 2 GDP + YGL020C_translocate_3 | cytoplasm | - | - | -
YGL020C_co_translation_TC_sec_SSH1C_complex: Biding of YGL020C-SRPC-SRC to the translocator SEC61C alternative SRCPC and SRC dissociation | 2 H2O + 2 GTP + YGL020C_translocate_2 -> H+ + 2 phosphate + 2 GDP + YGL020C_translocate_3 | cytoplasm | - | - | -
YGL095C_folding_c: YGL095C folding into c | YGL095C_peptide -> YGL095C_folding | cytoplasm | - | - | -
YGL095C_misfold_c: YGL095C Misfolding | YGL095C_folding -> YGL095C_misfolding | cytoplasm | - | - | -
YGL095C_degradation_misfolding_c: YGL095C Misfolding | YGL095C_misfolding -> YGL095C_subunit | cytoplasm | - | - | -
r_YGL095C_subunit_degradation | 750 H2O + 750 ATP + YGL095C_subunit -> 750 H+ + 750 phosphate + 45 L-glutamate + 12 L-methionine + 19 L-alanine + 30 L-glutamine + 750 ADP + 39 L-aspartate + 17 L-glycine + 31 L-arginine + 37 L-asparagine + 47 L-serine + 5 L-cysteine + 11 L-histidine + 44 L-isoleucine + 16 L-proline + 31 L-threonine + 3 L-tryptophan + 19 L-tyrosine + 63 L-leucine + 45 L-lysine + 28 L-phenylalanine + 36 L-valine | cytoplasm | - | - | -
YGL137W_Post_translation_PSTA_sec_RAC_complex | YGL137W_peptide -> YGL137W_translocate_1 | cytoplasm | - | - | -
YGL137W_Post_translation_PSTA_sec_Ssa1_Ydj1_Snl1_complex | H2O + ATP + YGL137W_translocate_1 -> H+ + phosphate + ADP + YGL137W_translocate_2 | cytoplasm | - | - | -
YGL137W_Post_translation_PSTA_sec_SEC61SEC63C_complex | YGL137W_translocate_2 -> YGL137W_translocate_3 | cytoplasm | - | - | -
YGL200C_co_translation_TC_sec_SRPC_complex: YGL200C signal peptide recognition | YGL200C_peptide -> YGL200C_translocate_1 | cytoplasm | - | - | -
YGL200C_co_translation_TC_sec_SRC_complex: YGL200C signal peptide recognition | YGL200C_translocate_1 -> YGL200C_translocate_2 | cytoplasm | - | - | -
YGL200C_co_translation_TC_sec_SEC61C_complex: Biding of YGL200C-SRPC-SRC to the translocator SEC61C SRCPC and SRC dissociation | 2 H2O + 2 GTP + YGL200C_translocate_2 -> H+ + 2 phosphate + 2 GDP + YGL200C_translocate_3 | cytoplasm | - | - | -
YGL200C_co_translation_TC_sec_SSH1C_complex: Biding of YGL200C-SRPC-SRC to the translocator SEC61C alternative SRCPC and SRC dissociation | 2 H2O + 2 GTP + YGL200C_translocate_2 -> H+ + 2 phosphate + 2 GDP + YGL200C_translocate_3 | cytoplasm | - | - | -
YGL206C_folding_c: YGL206C folding into c | YGL206C_peptide -> YGL206C_folding | cytoplasm | - | - | -
YGL206C_misfold_c: YGL206C Misfolding | YGL206C_folding -> YGL206C_misfolding | cytoplasm | - | - | -
YGL206C_degradation_misfolding_c: YGL206C Misfolding | YGL206C_misfolding -> YGL206C_subunit | cytoplasm | - | - | -
r_YGL206C_subunit_degradation | 2148 H2O + 2148 ATP + YGL206C_subunit -> 2148 H+ + 2148 phosphate + 127 L-glutamate + 22 L-methionine + 127 L-alanine + 74 L-glutamine + 2148 ADP + 100 L-aspartate + 67 L-glycine + 52 L-arginine + 101 L-asparagine + 101 L-serine + 14 L-cysteine + 30 L-histidine + 128 L-isoleucine + 58 L-proline + 76 L-threonine + 14 L-tryptophan + 70 L-tyrosine + 205 L-leucine + 118 L-lysine + 67 L-phenylalanine + 103 L-valine | cytoplasm | - | - | -
YGL226C_A_co_translation_TC_sec_SRPC_complex: YGL226C_A signal peptide recognition | YGL226C_A_peptide -> YGL226C_A_translocate_1 | cytoplasm | - | - | -
YGL226C_A_co_translation_TC_sec_SRC_complex: YGL226C_A signal peptide recognition | YGL226C_A_translocate_1 -> YGL226C_A_translocate_2 | cytoplasm | - | - | -
YGL226C_A_co_translation_TC_sec_SEC61C_complex: Biding of YGL226C_A-SRPC-SRC to the translocator SEC61C SRCPC and SRC dissociation | 2 H2O + 2 GTP + YGL226C_A_translocate_2 -> H+ + 2 phosphate + 2 GDP + YGL226C_A_translocate_3 | cytoplasm | - | - | -
YGL226C_A_co_translation_TC_sec_SSH1C_complex: Biding of YGL226C_A-SRPC-SRC to the translocator SEC61C alternative SRCPC and SRC dissociation | 2 H2O + 2 GTP + YGL226C_A_translocate_2 -> H+ + 2 phosphate + 2 GDP + YGL226C_A_translocate_3 | cytoplasm | - | - | -
YGL233W_folding_c: YGL233W folding into c | YGL233W_peptide -> YGL233W_folding | cytoplasm | - | - | -
YGL233W_misfold_c: YGL233W Misfolding | YGL233W_folding -> YGL233W_misfolding | cytoplasm | - | - | -
YGL233W_degradation_misfolding_c: YGL233W Misfolding | YGL233W_misfolding -> YGL233W_subunit | cytoplasm | - | - | -
r_YGL233W_subunit_degradation | 1183 H2O + 1183 ATP + YGL233W_subunit -> 1183 H+ + 1183 phosphate + 72 L-glutamate + 25 L-methionine + 35 L-alanine + 40 L-glutamine + 1183 ADP + 62 L-aspartate + 23 L-glycine + 30 L-arginine + 62 L-asparagine + 78 L-serine + 7 L-cysteine + 10 L-histidine + 77 L-isoleucine + 33 L-proline + 52 L-threonine + 7 L-tryptophan + 26 L-tyrosine + 117 L-leucine + 63 L-lysine + 57 L-phenylalanine + 35 L-valine | cytoplasm | - | - | -
YGR048W_Post_translation_PSTA_sec_RAC_complex | YGR048W_peptide -> YGR048W_translocate_1 | cytoplasm | - | - | -
YGR048W_Post_translation_PSTA_sec_Ssa1_Ydj1_Snl1_complex | H2O + ATP + YGR048W_translocate_1 -> H+ + phosphate + ADP + YGR048W_translocate_2 | cytoplasm | - | - | -
YGR048W_Post_translation_PSTA_sec_SEC61SEC63C_complex | YGR048W_translocate_2 -> YGR048W_translocate_3 | cytoplasm | - | - | -
YGR167W_folding_c: YGR167W folding into c | YGR167W_peptide -> YGR167W_folding | cytoplasm | - | - | -
YGR167W_misfold_c: YGR167W Misfolding | YGR167W_folding -> YGR167W_misfolding | cytoplasm | - | - | -
YGR167W_degradation_misfolding_c: YGR167W Misfolding | YGR167W_misfolding -> YGR167W_subunit | cytoplasm | - | - | -
r_YGR167W_subunit_degradation | 302 H2O + 302 ATP + YGR167W_subunit -> 302 H+ + 302 phosphate + 28 L-glutamate + 2 L-methionine + 19 L-alanine + 13 L-glutamine + 302 ADP + 36 L-aspartate + 11 L-glycine + 10 L-arginine + 12 L-asparagine + 14 L-serine + 2 L-histidine + 12 L-isoleucine + 6 L-proline + 9 L-threonine + 2 L-tryptophan + 2 L-tyrosine + 15 L-leucine + 23 L-lysine + 12 L-phenylalanine + 6 L-valine | cytoplasm | - | - | -
YGR199W_Post_translation_PSTA_sec_RAC_complex | YGR199W_peptide -> YGR199W_translocate_1 | cytoplasm | - | - | -
YGR199W_Post_translation_PSTA_sec_Ssa1_Ydj1_Snl1_complex | H2O + ATP + YGR199W_translocate_1 -> H+ + phosphate + ADP + YGR199W_translocate_2 | cytoplasm | - | - | -
YGR199W_Post_translation_PSTA_sec_SEC61SEC63C_complex | YGR199W_translocate_2 -> YGR199W_translocate_3 | cytoplasm | - | - | -
YGR199W_ERNG_NG_sec_OSTC_complex: YGR199W_ERNG_NG_OSTC_complex ER N-glycosylation | 3 Glucose(3)Mannose(9)GlucoseNAc(2)-PP-dolichol + YGR199W -> 3 dolichyl phosphate + YGR199W_G3M9 | endoplasmic reticulum | - | - | -
YGR199W_ERNG_FLI_NG_sec_Cwh41p_complex: YGR199W_ERNG_FLI_NG_Cwh41p_complex ER Glycan trimming I | 3 H2O + YGR199W_G3M9 -> 3 D-glucose + YGR199W_G2M9 | endoplasmic reticulum | - | - | -
YGR199W_ERNG_FLII_NG_sec_Rot2p_complex: YGR199W_ERNG_FLII_NG_Rot2p_complex ER Glycan trimming II | 3 H2O + YGR199W_G2M9 -> 3 D-glucose + YGR199W_G1M9 | endoplasmic reticulum | - | - | -
YGR199W_ERNG_FLIII_NG_sec_Rot2p_complex: YGR199W_ERNG_FLIII_NG_Rot2p_complex ER Glycan trimming III | 3 H2O + YGR199W_G1M9 -> 3 D-glucose + YGR199W_M9 | endoplasmic reticulum | - | - | -
YGR199W_ERNG_FLIV_NG_sec_Mns1p_complex: YGR199W_ERNG_FLIV_NG_Mns1p_complex ER demanosylation I | 3 H2O + YGR199W_M9 -> 3 D-mannose + YGR199W_M8 | endoplasmic reticulum | - | - | -
YGR199W_COPII_TransM_ERGL1B_sec_Sec12p_Sar1p_Sec23p_Sec24p_Bet1p_Bos1p_complex: YGR199W_M8_COPII_TransM_ERGL1B_sec_Sec12p_Sar1p_Sec23p_Sec24p_Bet1p_Bos1p_complex Pre budding complex forming for soluble proteins | H2O + GTP + YGR199W_M8 -> H+ + phosphate + GDP + YGR199W_M8_COP_coated | endoplasmic reticulum | - | - | -
YGR199W_misfold_ERAD_sec_Kar2p_complex: YGR199W M9 ERAD misfold sec Kar2p complex | 19 H2O + 19 ATP + YGR199W_M9 -> 19 H+ + 19 phosphate + 19 ADP + YGR199W_M9_misf | endoplasmic reticulum | - | - | -
YGR199W_ERAD2B: YGR199W M9 ERAD2B | YGR199W_M9_misf -> YGR199W_M9_misf_G1 | endoplasmic reticulum | - | - | -
YGR199W_ERAD3A_sec_Mns1p_complex: YGR199W_M9_ER demanosylation_s_ERAD3A_sec_Mns1p_complex | 3 H2O + YGR199W_M9_misf_G1 -> 3 D-mannose + YGR199W_M9_misf_G2 | endoplasmic reticulum | - | - | -
YGR199W_ERAD4A_sec_Mnl1p_Pdi1p_complex: YGR199W_M9_ERNG_FL_NG_Htm1p_Pdi1P complex ER demanosylation | 3 H2O + YGR199W_M9_misf_G2 -> 3 D-mannose + YGR199W_M9_misf_G3 | endoplasmic reticulum | - | - | -
YGR199W_ERAD5B: YGR199W M9 GPImisfoldII | YGR199W_M9_misf_G3 -> YGR199W_M9_misf_G4 | endoplasmic reticulum | - | - | -
YGR199W_ERADM_sec_Cue1p_Ubc6p_Ubc7p_Hrd1p_Hrd3p_Der1p_complex: YGR199W M9 sec Cue1p Ubc6p Ubc7p Hrd1p Hrd3p Der1p complex | YGR199W_M9_misf_G4 -> YGR199W_M9_misf_G5 | endoplasmic reticulum | - | - | -
YGR199W_ERADM2_sec_Cue1p_Ubc6p_Ubc7p_Doa10p_complex: YGR199W M9 ERADM2 sec Cue1p Ubc6p Ubc7p Doa10p complex | YGR199W_M9_misf_G4 -> YGR199W_M9_misf_G5 | endoplasmic reticulum | - | - | -
YGR199W_cycle_accumulation: YGR199W M9 cycle accumulation | YGR199W_M9_misf -> YGR199W_M9_misf2 | endoplasmic reticulum | - | - | -
YGR199W_cycle_accumulation_sec_acc_Kar2p_complex: YGR199W M9 cycle accumulation sec acc kar2p complex | 190 H2O + 190 ATP + YGR199W_M9_misf2 -> 190 H+ + 190 phosphate + 190 ADP + YGR199W_M9_misfolding_acc | endoplasmic reticulum | - | - | -
YGR261C_folding_c: YGR261C folding into c | YGR261C_peptide -> YGR261C_folding | cytoplasm | - | - | -
YGR261C_misfold_c: YGR261C Misfolding | YGR261C_folding -> YGR261C_misfolding | cytoplasm | - | - | -
YGR261C_degradation_misfolding_c: YGR261C Misfolding | YGR261C_misfolding -> YGR261C_subunit | cytoplasm | - | - | -
r_YGR261C_subunit_degradation | 1051 H2O + 1051 ATP + YGR261C_subunit -> 1051 H+ + 1051 phosphate + 52 L-glutamate + 18 L-methionine + 48 L-alanine + 28 L-glutamine + 1051 ADP + 54 L-aspartate + 23 L-glycine + 35 L-arginine + 44 L-asparagine + 94 L-serine + 12 L-cysteine + 15 L-histidine + 59 L-isoleucine + 29 L-proline + 40 L-threonine + 6 L-tryptophan + 34 L-tyrosine + 89 L-leucine + 55 L-lysine + 29 L-phenylalanine + 46 L-valine | cytoplasm | - | - | -
YGR284C_Post_translation_PSTA_sec_RAC_complex | YGR284C_peptide -> YGR284C_translocate_1 | cytoplasm | - | - | -
YGR284C_Post_translation_PSTA_sec_Ssa1_Ydj1_Snl1_complex | H2O + ATP + YGR284C_translocate_1 -> H+ + phosphate + ADP + YGR284C_translocate_2 | cytoplasm | - | - | -
YGR284C_Post_translation_PSTA_sec_SEC61SEC63C_complex | YGR284C_translocate_2 -> YGR284C_translocate_3 | cytoplasm | - | - | -
YGR285C_folding_c: YGR285C folding into c | YGR285C_peptide -> YGR285C_folding | cytoplasm | - | - | -
YGR285C_misfold_c: YGR285C Misfolding | YGR285C_folding -> YGR285C_misfolding | cytoplasm | - | - | -
YGR285C_degradation_misfolding_c: YGR285C Misfolding | YGR285C_misfolding -> YGR285C_subunit | cytoplasm | - | - | -
r_YGR285C_subunit_degradation | 562 H2O + 562 ATP + YGR285C_subunit -> 562 H+ + 562 phosphate + 42 L-glutamate + 4 L-methionine + 56 L-alanine + 10 L-glutamine + 562 ADP + 38 L-aspartate + 13 L-glycine + 26 L-arginine + 14 L-asparagine + 30 L-serine + L-cysteine + 7 L-histidine + 14 L-isoleucine + 15 L-proline + 22 L-threonine + 6 L-tryptophan + 9 L-tyrosine + 25 L-leucine + 56 L-lysine + 22 L-phenylalanine + 24 L-valine | cytoplasm | - | - | -
YHR064C_folding_c: YHR064C folding into c | YHR064C_peptide -> YHR064C_folding | cytoplasm | - | - | -
YHR064C_misfold_c: YHR064C Misfolding | YHR064C_folding -> YHR064C_misfolding | cytoplasm | - | - | -
YHR064C_degradation_misfolding_c: YHR064C Misfolding | YHR064C_misfolding -> YHR064C_subunit | cytoplasm | - | - | -
r_YHR064C_subunit_degradation | 699 H2O + 699 ATP + YHR064C_subunit -> 699 H+ + 699 phosphate + 44 L-glutamate + 4 L-methionine + 57 L-alanine + 15 L-glutamine + 699 ADP + 34 L-aspartate + 36 L-glycine + 16 L-arginine + 33 L-asparagine + 36 L-serine + 2 L-cysteine + 9 L-histidine + 37 L-isoleucine + 24 L-proline + 27 L-threonine + L-tryptophan + 12 L-tyrosine + 51 L-leucine + 39 L-lysine + 22 L-phenylalanine + 40 L-valine | cytoplasm | - | - | -
YHR108W_Post_translation_PSTA_sec_RAC_complex | YHR108W_peptide -> YHR108W_translocate_1 | cytoplasm | - | - | -
YHR108W_Post_translation_PSTA_sec_Ssa1_Ydj1_Snl1_complex | H2O + ATP + YHR108W_translocate_1 -> H+ + phosphate + ADP + YHR108W_translocate_2 | cytoplasm | - | - | -
YHR108W_Post_translation_PSTA_sec_SEC61SEC63C_complex | YHR108W_translocate_2 -> YHR108W_translocate_3 | cytoplasm | - | - | -
YHR188C_co_translation_TC_sec_SRPC_complex: YHR188C signal peptide recognition | YHR188C_peptide -> YHR188C_translocate_1 | cytoplasm | - | - | -
YHR188C_co_translation_TC_sec_SRC_complex: YHR188C signal peptide recognition | YHR188C_translocate_1 -> YHR188C_translocate_2 | cytoplasm | - | - | -
YHR188C_co_translation_TC_sec_SEC61C_complex: Biding of YHR188C-SRPC-SRC to the translocator SEC61C SRCPC and SRC dissociation | 2 H2O + 2 GTP + YHR188C_translocate_2 -> H+ + 2 phosphate + 2 GDP + YHR188C_translocate_3 | cytoplasm | - | - | -
YHR188C_co_translation_TC_sec_SSH1C_complex: Biding of YHR188C-SRPC-SRC to the translocator SEC61C alternative SRCPC and SRC dissociation | 2 H2O + 2 GTP + YHR188C_translocate_2 -> H+ + 2 phosphate + 2 GDP + YHR188C_translocate_3 | cytoplasm | - | - | -
YHR204W_co_translation_TC_sec_SRPC_complex: YHR204W signal peptide recognition | YHR204W_peptide -> YHR204W_translocate_1 | cytoplasm | - | - | -
YHR204W_co_translation_TC_sec_SRC_complex: YHR204W signal peptide recognition | YHR204W_translocate_1 -> YHR204W_translocate_2 | cytoplasm | - | - | -
YHR204W_co_translation_TC_sec_SEC61C_complex: Biding of YHR204W-SRPC-SRC to the translocator SEC61C SRCPC and SRC dissociation | 2 H2O + 2 GTP + YHR204W_translocate_2 -> H+ + 2 phosphate + 2 GDP + YHR204W_translocate_3 | cytoplasm | - | - | -
YHR204W_co_translation_TC_sec_SSH1C_complex: Biding of YHR204W-SRPC-SRC to the translocator SEC61C alternative SRCPC and SRC dissociation | 2 H2O + 2 GTP + YHR204W_translocate_2 -> H+ + 2 phosphate + 2 GDP + YHR204W_translocate_3 | cytoplasm | - | - | -
YHR204W_ERNG_NG_sec_OSTC_complex: YHR204W_ERNG_NG_OSTC_complex ER N-glycosylation | 4 Glucose(3)Mannose(9)GlucoseNAc(2)-PP-dolichol + YHR204W -> 4 dolichyl phosphate + YHR204W_G3M9 | endoplasmic reticulum | - | - | -
YHR204W_ERNG_FLI_NG_sec_Cwh41p_complex: YHR204W_ERNG_FLI_NG_Cwh41p_complex ER Glycan trimming I | 4 H2O + YHR204W_G3M9 -> 4 D-glucose + YHR204W_G2M9 | endoplasmic reticulum | - | - | -
YHR204W_ERNG_FLII_NG_sec_Rot2p_complex: YHR204W_ERNG_FLII_NG_Rot2p_complex ER Glycan trimming II | 4 H2O + YHR204W_G2M9 -> 4 D-glucose + YHR204W_G1M9 | endoplasmic reticulum | - | - | -
YHR204W_ERNG_FLIII_NG_sec_Rot2p_complex: YHR204W_ERNG_FLIII_NG_Rot2p_complex ER Glycan trimming III | 4 H2O + YHR204W_G1M9 -> 4 D-glucose + YHR204W_M9 | endoplasmic reticulum | - | - | -
YHR204W_ERNG_FLIV_NG_sec_Mns1p_complex: YHR204W_ERNG_FLIV_NG_Mns1p_complex ER demanosylation I | 4 H2O + YHR204W_M9 -> 4 D-mannose + YHR204W_M8 | endoplasmic reticulum | - | - | -
YHR204W_COPII_normal_ERGL1A_sec_Sec12p_Sar1p_Sec23p_Sec24p_Erv29p_Bet1p_Bos1p_complex: YHR204W_M8_s_COPII_normal_ERGL1A_sec_Sec12p_Sar1p_Sec23p_Sec24p_Erv29p_Bet1p_Bos1p_complex Pre budding complex forming for soluble proteins | H2O + GTP + YHR204W_M8 -> H+ + phosphate + GDP + YHR204W_M8_COP_coated | endoplasmic reticulum | - | - | -
YHR204W_misfold_ERAD_sec_Kar2p_complex: YHR204W M9 ERAD misfold sec Kar2p complex | 20 H2O + 20 ATP + YHR204W_M9 -> 20 H+ + 20 phosphate + 20 ADP + YHR204W_M9_misf | endoplasmic reticulum | - | - | -
YHR204W_ERAD2B: YHR204W M9 ERAD2B | YHR204W_M9_misf -> YHR204W_M9_misf_G1 | endoplasmic reticulum | - | - | -
YHR204W_ERAD3A_sec_Mns1p_complex: YHR204W_M9_ER demanosylation_s_ERAD3A_sec_Mns1p_complex | 4 H2O + YHR204W_M9_misf_G1 -> 4 D-mannose + YHR204W_M9_misf_G2 | endoplasmic reticulum | - | - | -
YHR204W_ERAD4A_sec_Mnl1p_Pdi1p_complex: YHR204W_M9_ERNG_FL_NG_Htm1p_Pdi1P complex ER demanosylation | 4 H2O + YHR204W_M9_misf_G2 -> 4 D-mannose + YHR204W_M9_misf_G3 | endoplasmic reticulum | - | - | -
YHR204W_ERAD5B: YHR204W M9 GPImisfoldII | YHR204W_M9_misf_G3 -> YHR204W_M9_misf_G4 | endoplasmic reticulum | - | - | -
YHR204W_ERADL_sec_Cue1p_Ubc6p_Ubc7p_Yos9p_Hrd1p_Hrd3p_Der1p_Usa1p_complex: YHR204W_M9_Survaliancecplx formation of misfoled protein_Yos9p_Hrd3p_Hrd1p_Usa1p_Der1p | YHR204W_M9_misf_G4 -> YHR204W_M9_misf_G5 | endoplasmic reticulum | - | - | -
YHR204W_cycle_accumulation: YHR204W M9 cycle accumulation | YHR204W_M9_misf -> YHR204W_M9_misf2 | endoplasmic reticulum | - | - | -
YHR204W_cycle_accumulation_sec_acc_Kar2p_complex: YHR204W M9 cycle accumulation sec acc kar2p complex | 200 H2O + 200 ATP + YHR204W_M9_misf2 -> 200 H+ + 200 phosphate + 200 ADP + YHR204W_M9_misfolding_acc | endoplasmic reticulum | - | - | -
YIL004C_Post_translation_PSTA_sec_RAC_complex | YIL004C_peptide -> YIL004C_translocate_1 | cytoplasm | - | - | -
YIL004C_Post_translation_PSTA_sec_Ssa1_Ydj1_Snl1_complex | H2O + ATP + YIL004C_translocate_1 -> H+ + phosphate + ADP + YIL004C_translocate_2 | cytoplasm | - | - | -
YIL004C_Post_translation_PSTA_sec_SEC61SEC63C_complex | YIL004C_translocate_2 -> YIL004C_translocate_3 | cytoplasm | - | - | -
YIL016W_co_translation_TC_sec_SRPC_complex: YIL016W signal peptide recognition | YIL016W_peptide -> YIL016W_translocate_1 | cytoplasm | - | - | -
YIL016W_co_translation_TC_sec_SRC_complex: YIL016W signal peptide recognition | YIL016W_translocate_1 -> YIL016W_translocate_2 | cytoplasm | - | - | -
YIL016W_co_translation_TC_sec_SEC61C_complex: Biding of YIL016W-SRPC-SRC to the translocator SEC61C SRCPC and SRC dissociation | 2 H2O + 2 GTP + YIL016W_translocate_2 -> H+ + 2 phosphate + 2 GDP + YIL016W_translocate_3 | cytoplasm | - | - | -
YIL016W_co_translation_TC_sec_SSH1C_complex: Biding of YIL016W-SRPC-SRC to the translocator SEC61C alternative SRCPC and SRC dissociation | 2 H2O + 2 GTP + YIL016W_translocate_2 -> H+ + 2 phosphate + 2 GDP + YIL016W_translocate_3 | cytoplasm | - | - | -
YIL030C_Post_translation_PSTA_sec_RAC_complex | YIL030C_peptide -> YIL030C_translocate_1 | cytoplasm | - | - | -
YIL030C_Post_translation_PSTA_sec_Ssa1_Ydj1_Snl1_complex | H2O + ATP + YIL030C_translocate_1 -> H+ + phosphate + ADP + YIL030C_translocate_2 | cytoplasm | - | - | -
YIL030C_Post_translation_PSTA_sec_SEC61SEC63C_complex | YIL030C_translocate_2 -> YIL030C_translocate_3 | cytoplasm | - | - | -
YIL039W_co_translation_TC_sec_SRPC_complex: YIL039W signal peptide recognition | YIL039W_peptide -> YIL039W_translocate_1 | cytoplasm | - | - | -
YIL039W_co_translation_TC_sec_SRC_complex: YIL039W signal peptide recognition | YIL039W_translocate_1 -> YIL039W_translocate_2 | cytoplasm | - | - | -
YIL039W_co_translation_TC_sec_SEC61C_complex: Biding of YIL039W-SRPC-SRC to the translocator SEC61C SRCPC and SRC dissociation | 2 H2O + 2 GTP + YIL039W_translocate_2 -> H+ + 2 phosphate + 2 GDP + YIL039W_translocate_3 | cytoplasm | - | - | -
YIL039W_co_translation_TC_sec_SSH1C_complex: Biding of YIL039W-SRPC-SRC to the translocator SEC61C alternative SRCPC and SRC dissociation | 2 H2O + 2 GTP + YIL039W_translocate_2 -> H+ + 2 phosphate + 2 GDP + YIL039W_translocate_3 | cytoplasm | - | - | -
YIL039W_ERNG_NG_sec_OSTC_complex: YIL039W_ERNG_NG_OSTC_complex ER N-glycosylation | 5 Glucose(3)Mannose(9)GlucoseNAc(2)-PP-dolichol + YIL039W -> 5 dolichyl phosphate + YIL039W_G3M9 | endoplasmic reticulum | - | - | -
YIL039W_ERNG_FLI_NG_sec_Cwh41p_complex: YIL039W_ERNG_FLI_NG_Cwh41p_complex ER Glycan trimming I | 5 H2O + YIL039W_G3M9 -> 5 D-glucose + YIL039W_G2M9 | endoplasmic reticulum | - | - | -
YIL039W_ERNG_FLII_NG_sec_Rot2p_complex: YIL039W_ERNG_FLII_NG_Rot2p_complex ER Glycan trimming II | 5 H2O + YIL039W_G2M9 -> 5 D-glucose + YIL039W_G1M9 | endoplasmic reticulum | - | - | -